A KEGG organism pathway
Organism: Caulifigura coniformis (Prokaryotes > Bacteria > Planctomycetota > Caulifigura)
Projected from a reference pathway through KEGG orthologs, so not all of it need apply to this organism.
Only part of this genome's gene assignments is listed here. (part 4 of 5)

[Further reactions]
(Z)-But-2-ene-1,2,3-tricarboxylate <=> (2S,3R)-3-Hydroxybutane-1,2,3-tricarboxylate. (2S,3R)-3-Hydroxybutane-1,2,3-tricarboxylate <=> (Z)-But-2-ene-1,2,3-tricarboxylate + H2O (R04425, EC 4.2.1.99). Catalysed by aconitate hydratase A / 2-methylisocitrate dehydratase: acn.
L-Leucine <=> 4-Methyl-2-oxopentanoate. L-Leucine + 2-Oxoglutarate <=> 4-Methyl-2-oxopentanoate + L-Glutamate (R01090, EC 2.6.1.42). Catalysed by branched-chain amino acid aminotransferase: ilvE_1, ilvE_2.
Oxaloacetate <=> Phosphoenolpyruvate. ATP + Oxaloacetate <=> ADP + Phosphoenolpyruvate + CO2 (R00341, EC 4.1.1.49). Catalysed by phosphoenolpyruvate carboxykinase (ATP): pckA (Pan44_29950).
Isopenicillin N <=> Penicillin N (R04147, EC 5.1.1.17). Catalysed by isopenicillin-N epimerase: cefD (Pan44_24230).
CO2 <=> Formylmethanofuran. Formylmethanofuran + 2 Oxidized ferredoxin + H2O <=> Methanofuran + 2 Reduced ferredoxin + CO2 + 2 H+ (R03015, EC 1.2.7.12). Catalysed by formylmethanofuran dehydrogenase subunit A: fhcA (Pan44_06140); formylmethanofuran dehydrogenase subunit C: fhcC (Pan44_30320).
Formylmethanofuran <=> 5-Formyl-5,6,7,8-tetrahydromethanopterin. Formylmethanofuran + 5,6,7,8-Tetrahydromethanopterin <=> Methanofuran + 5-Formyl-5,6,7,8-tetrahydromethanopterin (R03390, EC 2.3.1.101). Catalysed by formylmethanofuran--tetrahydromethanopterin N-formyltransferase: fhcD_1 (Pan44_18510), fhcD_2 (Pan44_22860).
5-Formyl-5,6,7,8-tetrahydromethanopterin <=> 5,10-Methenyltetrahydromethanopterin. 5,10-Methenyltetrahydromethanopterin + H2O <=> 5-Formyl-5,6,7,8-tetrahydromethanopterin + H+ (R03464, EC 3.5.4.27). Catalysed by methenyltetrahydromethanopterin cyclohydrolase: mch (Pan44_15750).
N-Acetyl-L-citrulline <=> L-Citrulline. N-Acetyl-L-citrulline + H2O <=> Acetate + L-Citrulline (R09107, EC 3.5.1.16). Catalysed by acetylornithine deacetylase: argE_1, argE_2.
Anthraniloyl-CoA <=> 2-Methylquinolin-4-ol. Anthraniloyl-CoA + 2 Malonyl-CoA <=> 2-Methylquinolin-4-ol + 3 CO2 + 3 CoA (R12049, EC 2.3.1.-). Catalysed by acyl carrier protein: acpP_1 (Pan44_19630), Pan44_24260.
Indoleglycerol phosphate <=> Indole. Indoleglycerol phosphate <=> Indole + D-Glyceraldehyde 3-phosphate (R02340, EC 4.2.1.20). Catalysed by tryptophan synthase alpha chain: trpA; tryptophan synthase beta chain: trpB.
Acetate <=> Acetyl-CoA. ATP + Acetate + CoA <=> AMP + Diphosphate + Acetyl-CoA (R00235, EC 6.2.1.1). Catalysed by acetyl-CoA synthetase: acsA (Pan44_49020).
L-Gulonate <=> L-Gulono-1,4-lactone. L-Gulono-1,4-lactone + H2O <=> L-Gulonate (R02933, EC 3.1.1.17). Catalysed by gluconolactonase: gnl_2 (Pan44_30020), gnl_4 (Pan44_50000).
5,10-Methylenetetrahydrofolate <=> 5-Methyltetrahydrofolate. 5-Methyltetrahydrofolate + NAD+ <=> 5,10-Methylenetetrahydrofolate + NADH + H+ (R07168, EC 1.5.1.54). Catalysed by methylenetetrahydrofolate reductase (NADH): metF_1 (Pan44_34990), metF_2 (Pan44_38310).
2-Oxo-3-hydroxy-4-phosphobutanoate <=> O-Phospho-4-hydroxy-L-threonine. O-Phospho-4-hydroxy-L-threonine + 2-Oxoglutarate <=> 2-Oxo-3-hydroxy-4-phosphobutanoate + L-Glutamate (R05085, EC 2.6.1.52). Catalysed by phosphoserine aminotransferase: serC.
3-Amino-2-oxopropyl phosphate <=> Pyridoxine phosphate. 3-Amino-2-oxopropyl phosphate + 1-Deoxy-D-xylulose 5-phosphate <=> Pyridoxine phosphate + Orthophosphate + 2 H2O (R05838, EC 2.6.99.2). Catalysed by pyridoxine 5-phosphate synthase: pdxJ (Pan44_46730).
2-Dehydro-3-deoxy-6-phospho-D-gluconate <=> D-Glyceraldehyde 3-phosphate + Pyruvate (R05605, EC 4.1.2.14). Catalysed by 2-dehydro-3-deoxyphosphogluconate aldolase / (4S)-4-hydroxy-2-oxoglutarate aldolase: kdgA (Pan44_53920).
D-Galactonate <=> 2-Dehydro-3-deoxy-D-galactonate. D-Galactonate <=> 2-Dehydro-3-deoxy-D-galactonate + H2O (R03033, EC 4.2.1.6). Catalysed by galactonate dehydratase: dgoD (Pan44_17610).
IMP <=> Inosine. IMP + H2O <=> Inosine + Orthophosphate (R01126, EC 3.1.3.5). Catalysed by 5'-nucleotidase: yutF_2; 5'/3'-nucleotidase: surE.
AMP <=> Adenosine. AMP + H2O <=> Adenosine + Orthophosphate (R00183, EC 3.1.3.5). Catalysed by 5'-nucleotidase: yutF_2; 5'/3'-nucleotidase: surE.
Inosine <=> Hypoxanthine. Inosine + Orthophosphate <=> Hypoxanthine + alpha-D-Ribose 1-phosphate (R01863, EC 2.4.2.1). Catalysed by purine-nucleoside phosphorylase: punA_1, punA_2.
Thiamin monophosphate <=> Thiamine. Thiamin monophosphate + H2O <=> Thiamine + Orthophosphate (R02135, EC 3.1.3.100). Catalysed by ribosome biogenesis GTPase / thiamine phosphate phosphatase: rsgA (Pan44_05130).
2-trans,6-trans-Farnesal <=> Farnesoic acid. 2-trans,6-trans-Farnesal + NAD+ + H2O <=> Farnesoic acid + NADH + H+ (R08146, EC 1.2.1.3). Catalysed by aldehyde dehydrogenase (NAD+): betB (Pan44_40640).
Carbamoyl phosphate <=> N-Carbamoyl-L-aspartate. Carbamoyl phosphate + L-Aspartate <=> Orthophosphate + N-Carbamoyl-L-aspartate (R01397, EC 2.1.3.2). Catalysed by aspartate carbamoyltransferase catalytic subunit: pyrB (Pan44_50070).
N-Carbamoyl-L-aspartate <=> (S)-Dihydroorotate. (S)-Dihydroorotate + H2O <=> N-Carbamoyl-L-aspartate (R01993, EC 3.5.2.3). Catalysed by dihydroorotase: dan_1 (Pan44_14270), pyrC_1 (Pan44_23330), pyrC_2 (Pan44_33440).
(S)-Dihydroorotate <=> Orotate. (S)-Dihydroorotate + Quinone <=> Orotate + Hydroquinone (R01868, EC 1.3.5.2). Catalysed by dihydroorotate dehydrogenase: pyrD (Pan44_06970).
Orotate + 5-Phospho-alpha-D-ribose 1-diphosphate <=> Orotidine 5'-phosphate. Orotidine 5'-phosphate + Diphosphate <=> Orotate + 5-Phospho-alpha-D-ribose 1-diphosphate (R01870, EC 2.4.2.10). Catalysed by orotate phosphoribosyltransferase: pyrE (Pan44_20590).
L-Threonine <=> 2-Oxobutanoate. L-Threonine <=> 2-Oxobutanoate + Ammonia (R00996, EC 4.3.1.19). Catalysed by threonine dehydratase: tdcB, ilvA.
S-Adenosyl-L-homocysteine <=> S-Ribosyl-L-homocysteine. S-Adenosyl-L-homocysteine + H2O <=> S-Ribosyl-L-homocysteine + Adenine (R00194, EC 3.2.2.9). Catalysed by adenosylhomocysteine nucleosidase: mtnN.
7,8-Dihydroneopterin 3'-triphosphate <=> 6-Pyruvoyltetrahydropterin. 7,8-Dihydroneopterin 3'-triphosphate <=> 6-Pyruvoyltetrahydropterin + Triphosphate (R04286, EC 4.2.3.12). Catalysed by 6-pyruvoyltetrahydropterin/6-carboxytetrahydropterin synthase: queD, Pan44_35790.
[5-(Aminomethyl)furan-3-yl]methyl phosphate <=> [5-(Aminomethyl)furan-3-yl]methyl diphosphate. [5-(Aminomethyl)furan-3-yl]methyl phosphate + ATP <=> [5-(Aminomethyl)furan-3-yl]methyl diphosphate + ADP (R11039, EC 2.7.4.31). Catalysed by 5-(aminomethyl)-3-furanmethanol phosphate kinase: Pan44_37110.
(2R)-O-Phospho-3-sulfolactate <=> (2R)-3-Sulfolactate. (2R)-O-Phospho-3-sulfolactate + H2O <=> (2R)-3-Sulfolactate + Orthophosphate (R05789, EC 3.1.3.71). Catalysed by 2-phosphosulfolactate phosphatase: comB (Pan44_28000).
(2R)-3-Sulfolactate <=> 3-Sulfopyruvate. (2R)-3-Sulfolactate + NAD+ <=> 3-Sulfopyruvate + NADH + H+ (R07136, EC 1.1.1.37). Catalysed by malate dehydrogenase: mdh_2.
D-Glucuronate <=> D-Fructuronate (R01482, EC 5.3.1.12). Catalysed by glucuronate isomerase: uxaC (Pan44_27600).
L-Tyrosine <=> 3-(4-Hydroxyphenyl)pyruvate. L-Tyrosine + 2-Oxoglutarate <=> 3-(4-Hydroxyphenyl)pyruvate + L-Glutamate (R00734, EC 2.6.1.9). Catalysed by histidinol-phosphate aminotransferase: hisC.
O-Phospho-L-homoserine <=> L-Threonine. O-Phospho-L-homoserine + H2O <=> L-Threonine + Orthophosphate (R01466, EC 4.2.3.1). Catalysed by threonine synthase: thrC_1 (Pan44_33750), thrC_2 (Pan44_46690).
L-Xylulose 5-phosphate <=> L-Ribulose 5-phosphate. L-Ribulose 5-phosphate <=> L-Xylulose 5-phosphate (R03244, EC 5.1.3.22). Catalysed by L-ribulose-5-phosphate 3-epimerase: Pan44_00300.
D-Galacturonate <=> D-Tagaturonate (R01983, EC 5.3.1.12). Catalysed by glucuronate isomerase: uxaC.
dTDP-3,4-dioxo-2,6-dideoxy-D-glucose <=> dTDP-3-amino-2,3,6-trideoxy-4-keto-D-glucose. dTDP-3,4-dioxo-2,6-dideoxy-D-glucose + L-Glutamate <=> dTDP-3-amino-2,3,6-trideoxy-4-keto-D-glucose + 2-Oxoglutarate (R06631, EC 2.6.1.-). Catalysed by dTDP-3-amino-2,3,6-trideoxy-4-keto-D-glucose/dTDP-3-amino-3,4,6-trideoxy-alpha-D-glucose/dTDP-2,6-dideoxy-D-kanosamine transaminase: fdtB (Pan44_47430).
3-Aminopropanal <=> beta-Alanine. 3-Aminopropanal + NAD+ + H2O <=> beta-Alanine + NADH + H+ (R00904, EC 1.2.1.3). Catalysed by aldehyde dehydrogenase (NAD+): betB.
8-Amino-7-(carboxyamino)nonanoate <=> Dethiobiotin. 8-Amino-7-(carboxyamino)nonanoate + ATP <=> Dethiobiotin + ADP + Orthophosphate (R12934, EC 6.3.3.3). Catalysed by dethiobiotin synthetase: bioD1.
UDP-N-acetyl-alpha-D-glucosamine <=> UDP-N-acetyl-2-amino-2-deoxy-D-glucuronate. UDP-N-acetyl-alpha-D-glucosamine + 2 NAD+ + H2O <=> UDP-N-acetyl-2-amino-2-deoxy-D-glucuronate + 2 NADH + 2 H+ (R00421, EC 1.1.1.136). Catalysed by UDP-N-acetyl-D-glucosamine dehydrogenase: wbpA_1 (Pan44_11160).
UDP-N-acetyl-2-amino-2-deoxy-D-glucuronate <=> UDP-2-acetamido-2-deoxy-alpha-D-ribo-hex-3-uluronate. UDP-N-acetyl-2-amino-2-deoxy-D-glucuronate + NAD+ <=> UDP-2-acetamido-2-deoxy-alpha-D-ribo-hex-3-uluronate + NADH + H+ (R10140, EC 1.1.1.335). Catalysed by UDP-N-acetyl-2-amino-2-deoxyglucuronate dehydrogenase: afr_2 (Pan44_07040).
1D-myo-Inositol 3-phosphate <=> myo-Inositol. 1D-myo-Inositol 3-phosphate + H2O <=> myo-Inositol + Orthophosphate (R01187, EC 3.1.3.25). Catalysed by myo-inositol-1(or 4)-monophosphatase: suhB_1 (Pan44_03240), suhB_2 (Pan44_06280), Pan44_16750.
N4-Acetylaminobutanal <=> 4-Acetamidobutanoate. N4-Acetylaminobutanal + NAD+ + H2O <=> 4-Acetamidobutanoate + NADH + H+ (R05050, EC 1.2.1.3). Catalysed by aldehyde dehydrogenase (NAD+): betB.
dTDP-3-oxo-4,6-dideoxy-D-glucose <=> dTDP-3-amino-3,4,6-trideoxy-D-glucose. dTDP-3-oxo-4,6-dideoxy-D-glucose + L-Glutamate <=> dTDP-3-amino-3,4,6-trideoxy-D-glucose + 2-Oxoglutarate (R06426, EC 2.6.1.106). Catalysed by dTDP-3-amino-2,3,6-trideoxy-4-keto-D-glucose/dTDP-3-amino-3,4,6-trideoxy-alpha-D-glucose/dTDP-2,6-dideoxy-D-kanosamine transaminase: fdtB.
dTDP-3-oxo-2,6-dideoxy-D-glucose <=> dTDP-2,6-dideoxy-D-kanosamine (R08928). Catalysed by dTDP-3-amino-2,3,6-trideoxy-4-keto-D-glucose/dTDP-3-amino-3,4,6-trideoxy-alpha-D-glucose/dTDP-2,6-dideoxy-D-kanosamine transaminase: fdtB.
2,5-Dioxopentanoate <=> 2-Oxoglutarate. 2,5-Dioxopentanoate + NADP+ + H2O <=> 2-Oxoglutarate + NADPH + H+ (R00264, EC 1.2.1.26, 1.2.1.3). Catalysed by aldehyde dehydrogenase (NAD+): betB; 2,5-dioxopentanoate dehydrogenase: aldH (Pan44_52610).
(S)-1-Pyrroline-5-carboxylate <=> L-Proline. L-Proline + NAD+ <=> (S)-1-Pyrroline-5-carboxylate + NADH + H+ (R01248, EC 1.5.1.2). Catalysed by pyrroline-5-carboxylate reductase: proC.
4-Amino-5-hydroxymethyl-2-methylpyrimidine diphosphate + 4-Methyl-5-(2-phosphooxyethyl)thiazole <=> Thiamin monophosphate. 4-Amino-5-hydroxymethyl-2-methylpyrimidine diphosphate + 4-Methyl-5-(2-phosphooxyethyl)thiazole <=> Diphosphate + Thiamin monophosphate (R03223, EC 2.5.1.3). Catalysed by thiamine-phosphate pyrophosphorylase: thiE.
Phosphatidate <=> CDP-diacylglycerol. CTP + Phosphatidate <=> Diphosphate + CDP-diacylglycerol (R01799, EC 2.7.7.41). Catalysed by phosphatidate cytidylyltransferase: cdsA (Pan44_32770).
L-Arogenate <=> L-Phenylalanine. L-Arogenate <=> L-Phenylalanine + H2O + CO2 (R00691, EC 4.2.1.51). Catalysed by chorismate mutase / prephenate dehydratase: pheA.
Nitrite <=> Ammonia. Ammonia + 2 H2O + 6 Ferricytochrome c <=> Nitrite + 6 Ferrocytochrome c + 6 H+ (R05712, EC 1.7.2.2). Catalysed by nitrite reductase (cytochrome c-552): nrfA (Pan44_51090); cytochrome c nitrite reductase small subunit: nrfH (Pan44_51100).
Starch <=> D-Glucose 1-phosphate. Starch + Orthophosphate <=> Amylose + D-Glucose 1-phosphate (R02111, EC 2.4.1.1). Catalysed by glycogen phosphorylase: malP (Pan44_14040); 4-alpha-glucanotransferase: malQ (Pan44_09980); 4-alpha-glucanotransferase: amyA_2 (Pan44_05920).
UDP-N-acetyl-D-mannosamine <=> UDP-N-acetyl-D-mannosaminouronate. UDP-N-acetyl-D-mannosamine + 2 NAD+ + H2O <=> UDP-N-acetyl-D-mannosaminouronate + 2 NADH + 2 H+ (R03317, EC 1.1.1.336). Catalysed by UDP-N-acetyl-D-mannosaminuronic acid dehydrogenase: wbpA_2 (Pan44_21500).
Ubiquinone + NADH + H+ => Ubiquinol + NAD+. Ubiquinone + NADH + H+ + 4 H+ <=> Ubiquinol + NAD+ + 4 H+ (R11945, EC 7.1.1.2). Catalysed by NADH-quinone oxidoreductase subunit A: ndhC_1 (Pan44_19790), ndhC_2 (Pan44_37060); NADH-quinone oxidoreductase subunit B: nqo6_1 (Pan44_25300), nqo6_2 (Pan44_37050); NADH-quinone oxidoreductase subunit C: nqo5 (Pan44_37040), nuoC1 (Pan44_44750); NADH-quinone oxidoreductase subunit D: nqo4_1 (Pan44_17420), nqo4_2 (Pan44_44760); NADH-quinone oxidoreductase subunit E: nuoE (Pan44_32860); NADH-quinone oxidoreductase subunit F: nqo1 (Pan44_32850); NADH-quinone oxidoreductase subunit G: nqo3 (Pan44_09310); NADH-quinone oxidoreductase subunit H: nqo8_1 (Pan44_34850), nqo8_2 (Pan44_52440); NADH-quinone oxidoreductase subunit J: nuoJ_1 (Pan44_34840), nuoJ_2 (Pan44_40140); NADH-quinone oxidoreductase subunit K: nuoK_1 (Pan44_34830), nuoK_2 (Pan44_43790); NADH-quinone oxidoreductase subunit M: ndhD1 (Pan44_34810), nuoM (Pan44_43810); NADH-quinone oxidoreductase subunit N: nuoN_1 (Pan44_30560), nuoN_2 (Pan44_34800); NAD(P)H-quinone oxidoreductase subunit 5: nuoL (Pan44_34820).
D-Ribose 5-phosphate <=> 5-Phospho-alpha-D-ribose 1-diphosphate. ATP + D-Ribose 5-phosphate <=> AMP + 5-Phospho-alpha-D-ribose 1-diphosphate (R01049, EC 2.7.6.1). Catalysed by ribose-phosphate pyrophosphokinase: prs_1 (Pan44_13190), prs_2 (Pan44_47970).
2-Oxoadipate <=> Glutaryl-CoA. 2-Oxoadipate + CoA + NAD+ <=> Glutaryl-CoA + CO2 + NADH + H+ (R01933, EC 1.2.1.-). Catalysed by dihydrolipoyl dehydrogenase: lpdA, lpd3; 2-oxoglutarate dehydrogenase E2 component (dihydrolipoamide succinyltransferase): sucB.
Malonyl-[acyl-carrier protein] + Hexadecanoyl-[acp] <=> 3-Oxostearoyl-[acp]. Hexadecanoyl-[acp] + Malonyl-[acyl-carrier protein] <=> 3-Oxostearoyl-[acp] + Acyl-carrier protein + CO2 (R07762, EC 2.3.1.179). Catalysed by 3-oxoacyl-[acyl-carrier-protein] synthase II: fabF_1, fabF_2, fabF_3, fabF_4, fabF_5, fabF_7.
3-Oxostearoyl-[acp] <=> (3R)-3-Hydroxyoctadecanoyl-[acyl-carrier protein]. 3-Oxostearoyl-[acp] + NADPH + H+ <=> (3R)-3-Hydroxyoctadecanoyl-[acyl-carrier protein] + NADP+ (R07763, EC 1.1.1.100). Catalysed by 3-oxoacyl-[acyl-carrier protein] reductase: fabG_1, fabG_3, fabG_9.
(3R)-3-Hydroxyoctadecanoyl-[acyl-carrier protein] <=> (2E)-Octadecenoyl-[acp]. (3R)-3-Hydroxyoctadecanoyl-[acyl-carrier protein] <=> (2E)-Octadecenoyl-[acp] + H2O (R07764, EC 2.3.1.-, 4.2.1.-). Catalysed by 3-hydroxyacyl-[acyl-carrier-protein] dehydratase: fabZ_1, fabZ_2, fabZ_3, fabZ_4.
(2E)-Octadecenoyl-[acp] <=> Octadecanoyl-[acyl-carrier protein]. (2E)-Octadecenoyl-[acp] + NADH + H+ <=> Octadecanoyl-[acyl-carrier protein] + NAD+ (R07765, EC 1.3.1.9). Catalysed by enoyl-[acyl-carrier protein] reductase I: fabI_1, fabI_2.
CoA <=> Acyl-carrier protein. CoA + Apo-[acyl-carrier protein] <=> Adenosine 3',5'-bisphosphate + Acyl-carrier protein (R01625, EC 2.7.8.7). Catalysed by holo-[acyl-carrier protein] synthase: acpS (Pan44_49790).
Pantetheine 4'-phosphate <=> Dephospho-CoA. Dephospho-CoA + H2O <=> Pantetheine 4'-phosphate + AMP (R03036, EC 3.6.1.9). Catalysed by nucleoside triphosphate diphosphatase: mazG (Pan44_44740).
Propanoyl-CoA <=> Propanoyl phosphate. Propanoyl-CoA + Orthophosphate <=> Propanoyl phosphate + CoA (R00921, EC 2.3.1.8). Catalysed by putative phosphotransacetylase: pduL.
Fumarate <=> L-Aspartate. L-Aspartate <=> Fumarate + Ammonia (R00490, EC 4.3.1.1). Catalysed by aspartate ammonia-lyase: aspA (Pan44_39740).
L-Glutamate <=> L-Glutamine. L-Glutamine + H2O <=> L-Glutamate + Ammonia (R00256, EC 3.5.1.2, 6.3.5.5). Catalysed by glutaminase: glsA1 (Pan44_01200); carbamoyl-phosphate synthase large subunit: carB; carbamoyl-phosphate synthase small subunit: carA; phosphoribosylformylglycinamidine synthase subunit PurQ / glutaminase: purQ.
2-Oxoglutarate <=> L-Glutamate. 2 L-Glutamate + NADP+ <=> L-Glutamine + 2-Oxoglutarate + NADPH + H+ (R00114, EC 1.4.1.13). Catalysed by glutamate synthase (NADPH) small chain: gltB_1.
L-Glutamate <=> (S)-1-Pyrroline-5-carboxylate. (S)-1-Pyrroline-5-carboxylate + NAD+ + 2 H2O <=> L-Glutamate + NADH + H+ (R00707, EC 1.2.1.88). Catalysed by RHH-type transcriptional regulator, proline utilization regulon repressor / proline dehydrogenase / delta 1-pyrroline-5-carboxylate dehydrogenase: rocA.
2-Oxoglutarate <=> L-Glutamate. L-Glutamate + NAD+ + H2O <=> 2-Oxoglutarate + Ammonia + NADH + H+ (R00243, EC 1.4.1.3). Catalysed by glutamate dehydrogenase (NAD(P)+): gdhA_1.
L-erythro-4-Hydroxyglutamate <=> L-1-Pyrroline-3-hydroxy-5-carboxylate. L-1-Pyrroline-3-hydroxy-5-carboxylate + NAD+ + 2 H2O <=> L-erythro-4-Hydroxyglutamate + NADH + H+ (R04444, EC 1.2.1.88). Catalysed by RHH-type transcriptional regulator, proline utilization regulon repressor / proline dehydrogenase / delta 1-pyrroline-5-carboxylate dehydrogenase: rocA.
L-erythro-4-Hydroxyglutamate <=> L-1-Pyrroline-3-hydroxy-5-carboxylate. L-1-Pyrroline-3-hydroxy-5-carboxylate + NADP+ + 2 H2O <=> L-erythro-4-Hydroxyglutamate + NADPH + H+ (R04445, EC 1.2.1.88). Catalysed by RHH-type transcriptional regulator, proline utilization regulon repressor / proline dehydrogenase / delta 1-pyrroline-5-carboxylate dehydrogenase: rocA.
L-erythro-4-Hydroxyglutamate <=> L-4-Hydroxyglutamate semialdehyde. L-erythro-4-Hydroxyglutamate + NADH + H+ <=> L-4-Hydroxyglutamate semialdehyde + NAD+ + H2O (R05051, EC 1.2.1.88). Catalysed by RHH-type transcriptional regulator, proline utilization regulon repressor / proline dehydrogenase / delta 1-pyrroline-5-carboxylate dehydrogenase: rocA.
(4R)-4-Hydroxy-2-oxoglutarate <=> L-erythro-4-Hydroxyglutamate. D-Aspartate + (4R)-4-Hydroxy-2-oxoglutarate <=> Oxaloacetate + L-erythro-4-Hydroxyglutamate (R05053, EC 2.6.1.21). Catalysed by D-alanine transaminase: dat (Pan44_13280).
Glyoxylate <=> Glycolate. Glycolate + Acceptor <=> Glyoxylate + Reduced acceptor (R00476, EC 1.1.99.14). Catalysed by glycolate dehydrogenase FAD-linked subunit: Pan44_55680; glycolate dehydrogenase iron-sulfur subunit: lutA_2.
L-Serine + Glyoxylate <=> Glycine + Hydroxypyruvate. L-Serine + Pyruvate <=> Hydroxypyruvate + L-Alanine (R00585, EC 2.6.1.51). Catalysed by alanine-glyoxylate transaminase / serine-glyoxylate transaminase / serine-pyruvate transaminase: pucG.
Hydroxypyruvate <=> 2-Hydroxy-3-oxopropanoate (R01394, EC 5.3.1.22). Catalysed by hydroxypyruvate isomerase: hyi_2 (Pan44_54830).
Glycine <=> L-2-Amino-3-oxobutanoic acid. Acetyl-CoA + Glycine <=> CoA + L-2-Amino-3-oxobutanoic acid (R00371, EC 2.3.1.29). Catalysed by glycine C-acetyltransferase: kbl (Pan44_40290).
L-Threonine <=> L-2-Amino-3-oxobutanoic acid. L-Threonine + NAD+ <=> L-2-Amino-3-oxobutanoic acid + NADH + H+ (R01465, EC 1.1.1.103). Catalysed by threonine 3-dehydrogenase: tdh_1 (Pan44_40770).
Acetate <=> Acetyl adenylate. ATP + Acetate <=> Diphosphate + Acetyl adenylate (R00316, EC 6.2.1.1). Catalysed by acetyl-CoA synthetase: acsA.
Acetyl adenylate <=> Acetyl-CoA. Acetyl adenylate + CoA <=> AMP + Acetyl-CoA (R00236, EC 6.2.1.1). Catalysed by acetyl-CoA synthetase: acsA.
Acetaldehyde <=> Acetate. Acetaldehyde + NAD+ + H2O <=> Acetate + NADH + H+ (R00710, EC 1.2.1.3). Catalysed by aldehyde dehydrogenase (NAD+): betB.
Phosphonoacetaldehyde <=> Phosphonoacetate. Phosphonoacetaldehyde + NAD+ + H2O <=> Phosphonoacetate + NADH + H+ (R04251, EC 1.2.1.-). Catalysed by phosphonoacetaldehyde dehydrogenase: gabD_2 (Pan44_50550).
Phosphonoacetate <=> Acetate. Phosphonoacetate + H2O <=> Acetate + Orthophosphate (R00318, EC 3.11.1.2). Catalysed by phosphonoacetate hydrolase: phnA_2 (Pan44_50520).
alpha-D-Ribose 1,2-cyclic phosphate 5-phosphate <=> D-Ribose 1,5-bisphosphate. alpha-D-Ribose 1,2-cyclic phosphate 5-phosphate + H2O <=> D-Ribose 1,5-bisphosphate (R10205, EC 3.1.4.55). Catalysed by phosphoribosyl 1,2-cyclic phosphate phosphodiesterase: phnP (Pan44_20790).
(R)-Lactate <=> Methylglyoxal. (R)-Lactate <=> Methylglyoxal + H2O (R09796, EC 4.2.1.130). Catalysed by D-lactate dehydratase / protein deglycase: hchA (Pan44_00790).
Pyruvate <=> (S)-Lactate. (S)-Lactate + NAD+ <=> Pyruvate + NADH + H+ (R00703, EC 1.1.1.27). Catalysed by L-lactate dehydrogenase: ldh_2 (Pan44_27210), ldh_3 (Pan44_52990).
Pyruvate <=> L-Cysteine. L-Cysteine + H2O <=> Hydrogen sulfide + Pyruvate + Ammonia (R00782, EC 4.4.1.13). Catalysed by cysteine-S-conjugate beta-lyase: patB.
L-Cystine <=> Thiocysteine. L-Cystine + H2O <=> Pyruvate + Ammonia + Thiocysteine (R02408, EC 4.4.1.13). Catalysed by cysteine-S-conjugate beta-lyase: patB.
Pyruvate <=> D-Alanine. D-Alanine + 2-Oxoglutarate <=> Pyruvate + D-Glutamate (R01148, EC 2.6.1.21). Catalysed by D-alanine transaminase: dat.
D-Alanine <=> D-Alanyl-D-alanine. ATP + 2 D-Alanine <=> ADP + Orthophosphate + D-Alanyl-D-alanine (R01150, EC 6.3.2.4). Catalysed by D-alanine-D-alanine ligase: Pan44_29660.
Pyruvate <=> D-Alanine. D-Amino acid + Pyruvate <=> 2-Oxo acid + D-Alanine (R01344, EC 2.6.1.21). Catalysed by D-alanine transaminase: dat.
Pyruvate <=> Mercaptopyruvate. Mercaptopyruvate + Thioredoxin <=> Hydrogen sulfide + Pyruvate + Thioredoxin disulfide (R03105, EC 2.8.1.2). Catalysed by thiosulfate/3-mercaptopyruvate sulfurtransferase: rhdA (Pan44_41350).
L-Cysteine + [Enzyme]-cysteine <=> [Enzyme]-S-sulfanylcysteine. [Enzyme]-cysteine + L-Cysteine <=> [Enzyme]-S-sulfanylcysteine + L-Alanine (R07460, EC 2.8.1.7). Catalysed by cysteine desulfurase: nifS (Pan44_21330).
Phosphoenolpyruvate <=> Pyruvate. Nucleoside triphosphate + Pyruvate <=> NDP + Phosphoenolpyruvate (R02320, EC 2.7.1.40). Catalysed by pyruvate kinase: pyk.
Oxaloacetate <=> L-Aspartate. L-Aspartate + H2O + Oxygen <=> Oxaloacetate + Ammonia + Hydrogen peroxide (R00357, EC 1.4.3.16). Catalysed by L-aspartate oxidase: nadB.
2-Oxoglutarate <=> Succinyl-CoA. 2-Oxoglutarate + CoA + NAD+ <=> Succinyl-CoA + CO2 + NADH + H+ (R08549, EC 1.2.1.105). Catalysed by 2-oxoglutarate dehydrogenase E1 component: sucA; dihydrolipoyl dehydrogenase: lpdA, lpd3; 2-oxoglutarate dehydrogenase E2 component (dihydrolipoamide succinyltransferase): sucB.
D-Glutamate <=> D-Glutamine. D-Glutamine + H2O <=> D-Glutamate + Ammonia (R01579, EC 3.5.1.2). Catalysed by glutaminase: glsA1; phosphoribosylformylglycinamidine synthase subunit PurQ / glutaminase: purQ.
Succinate semialdehyde <=> 2,4-Dihydroxyhept-2-enedioate. Succinate semialdehyde + Pyruvate <=> 2,4-Dihydroxyhept-2-enedioate (R01647, EC 4.1.2.52). Catalysed by 4-hydroxy-2-oxoheptanedioate aldolase: bphF (Pan44_02710), rhmA (Pan44_42950).
(S)-Methylmalonate semialdehyde <=> Methylmalonate. (S)-Methylmalonate semialdehyde + NAD+ + H2O <=> Methylmalonate + NADH + H+ (R03869, EC 1.2.1.3). Catalysed by aldehyde dehydrogenase (NAD+): betB.
D-Phenylalanine <=> Phenylpyruvate. D-Phenylalanine + 2-Oxoglutarate <=> Phenylpyruvate + D-Glutamate (R01582, EC 2.6.1.21). Catalysed by D-alanine transaminase: dat.
2-Phenylacetamide <=> Phenylacetic acid. 2-Phenylacetamide + H2O <=> Phenylacetic acid + Ammonia (R02540, EC 3.5.1.4). Catalysed by amidase: gatA_2 (Pan44_33160).
Itaconate <=> Itaconyl-CoA. ATP + Itaconate + CoA <=> ADP + Orthophosphate + Itaconyl-CoA (R02404, EC 6.2.1.5). Catalysed by succinyl-CoA synthetase alpha subunit: sucD_1; succinyl-CoA synthetase beta subunit: sucC.
D-Fructose 6-phosphate <=> D-Fructose 1,6-bisphosphate. Diphosphate + D-Fructose 6-phosphate <=> Orthophosphate + D-Fructose 1,6-bisphosphate (R00764, EC 2.7.1.90). Catalysed by ATP-dependent phosphofructokinase / diphosphate-dependent phosphofructokinase: pfp_1, pfkA1, pfp_2.
D-Ribulose 5-phosphate <=> D-Ribulose. ATP + D-Ribulose <=> ADP + D-Ribulose 5-phosphate (R01526, EC 2.7.1.16). Catalysed by L-ribulokinase: araB (Pan44_41200).
GTP <=> GMP. GTP + H2O <=> GMP + Diphosphate (R00426, EC 3.6.1.9). Catalysed by nucleoside triphosphate diphosphatase: mazG.
Guanosine 3'-diphosphate 5'-triphosphate <=> Guanosine 3',5'-bis(diphosphate). Guanosine 3'-diphosphate 5'-triphosphate + H2O <=> Guanosine 3',5'-bis(diphosphate) + Orthophosphate (R03409, EC 3.6.1.11, 3.6.1.40). Catalysed by exopolyphosphatase / guanosine-5'-triphosphate,3'-diphosphate pyrophosphatase: ppx (Pan44_18430).
GDP <=> GTP. GTP + Pyruvate <=> GDP + Phosphoenolpyruvate (R00430, EC 2.7.1.40). Catalysed by pyruvate kinase: pyk.
Guanine <=> GMP. GMP + Diphosphate <=> Guanine + 5-Phospho-alpha-D-ribose 1-diphosphate (R01229, EC 2.4.2.8). Catalysed by hypoxanthine phosphoribosyltransferase: hpt (Pan44_06100).
Xanthine <=> Xanthosine 5'-phosphate. Xanthosine 5'-phosphate + Diphosphate <=> Xanthine + 5-Phospho-alpha-D-ribose 1-diphosphate (R02142, EC 2.4.2.8). Catalysed by hypoxanthine phosphoribosyltransferase: hpt.
Xanthosine 5'-phosphate <=> Xanthosine. Xanthosine 5'-phosphate + H2O <=> Xanthosine + Orthophosphate (R02719, EC 3.1.3.5). Catalysed by 5'-nucleotidase: yutF_2; 5'/3'-nucleotidase: surE.
Xanthosine <=> Xanthine. Xanthosine + Orthophosphate <=> Xanthine + alpha-D-Ribose 1-phosphate (R02297, EC 2.4.2.1). Catalysed by purine-nucleoside phosphorylase: punA_1, punA_2.
dGTP <=> dGMP. dGTP + H2O <=> dGMP + Diphosphate (R01855, EC 3.6.1.-). Catalysed by XTP/dITP diphosphohydrolase: Pan44_35110.
Deoxyguanosine <=> dGMP. dGMP + H2O <=> Deoxyguanosine + Orthophosphate (R01968, EC 3.1.3.5). Catalysed by 5'-nucleotidase: yutF_2; 5'/3'-nucleotidase: surE.
Deoxyguanosine <=> Guanine. Deoxyguanosine + Orthophosphate <=> Guanine + 2-Deoxy-D-ribose 1-phosphate (R01969, EC 2.4.2.1). Catalysed by purine-nucleoside phosphorylase: punA_1, punA_2.
Tetrahydrofolate <=> 10-Formyltetrahydrofolate. 10-Formyltetrahydrofolate + H2O <=> Formate + Tetrahydrofolate (R00944, EC 3.5.1.10). Catalysed by formyltetrahydrofolate deformylase: purU (Pan44_33010).
Tetrahydrofolate <=> 10-Formyltetrahydrofolate. L-Methionyl-tRNA + 10-Formyltetrahydrofolate <=> Tetrahydrofolate + N-Formylmethionyl-tRNA (R03940, EC 2.1.2.9). Catalysed by methionyl-tRNA formyltransferase: fmt (Pan44_53090).
Tetrahydrofolate <=> 5,10-Methenyltetrahydrofolate. 5'-Phosphoribosylglycinamide + 5,10-Methenyltetrahydrofolate + H2O <=> 5'-Phosphoribosyl-N-formylglycinamide + Tetrahydrofolate (R04326, EC 2.1.2.2). Catalysed by phosphoribosylglycinamide formyltransferase 1: purN.
L-Methionine <=> Methanethiol. O-Acetyl-L-homoserine + Methanethiol <=> L-Methionine + Acetate (R00651, EC 2.5.1.49). Catalysed by O-acetylhomoserine (thiol)-lyase: mdeA (Pan44_52080).
Thiosulfate <=> Sulfite. Thiosulfate + Cyanide ion <=> Sulfite + Thiocyanate (R01931, EC 2.8.1.1). Catalysed by thiosulfate/3-mercaptopyruvate sulfurtransferase: rhdA.
Adenosine <=> Adenine. Adenosine + Orthophosphate <=> Adenine + alpha-D-Ribose 1-phosphate (R01561, EC 2.4.2.1). Catalysed by purine-nucleoside phosphorylase: punA_1, punA_2.
AMP <=> Adenine. AMP + Diphosphate <=> Adenine + 5-Phospho-alpha-D-ribose 1-diphosphate (R00190, EC 2.4.2.7). Catalysed by adenine phosphoribosyltransferase: apt (Pan44_43660).
ATP <=> AMP. ATP + H2O <=> AMP + Diphosphate (R00087, EC 3.6.1.9). Catalysed by nucleoside triphosphate diphosphatase: mazG.
dATP <=> dADP. dATP + Pyruvate <=> dADP + Phosphoenolpyruvate (R01138, EC 2.7.1.40). Catalysed by pyruvate kinase: pyk.
dADP <=> dAMP. ATP + dAMP <=> ADP + dADP (R01547, EC 2.7.4.3). Catalysed by adenylate kinase: adk.
dAMP <=> Deoxyadenosine. dAMP + H2O <=> Deoxyadenosine + Orthophosphate (R02088, EC 3.1.3.5). Catalysed by 5'-nucleotidase: yutF_2; 5'/3'-nucleotidase: surE.
Deoxyadenosine <=> Adenine. Deoxyadenosine + Orthophosphate <=> Adenine + 2-Deoxy-D-ribose 1-phosphate (R02557, EC 2.4.2.1). Catalysed by purine-nucleoside phosphorylase: punA_1, punA_2.
1-(5'-Phosphoribosyl)-5-amino-4-imidazolecarboxamide <=> 5-Amino-4-imidazolecarboxyamide. 1-(5'-Phosphoribosyl)-5-amino-4-imidazolecarboxamide + Diphosphate <=> 5-Amino-4-imidazolecarboxyamide + 5-Phospho-alpha-D-ribose 1-diphosphate (R04378, EC 2.4.2.7). Catalysed by adenine phosphoribosyltransferase: apt.
Hypoxanthine <=> Deoxyinosine. Deoxyinosine + Orthophosphate <=> Hypoxanthine + 2-Deoxy-D-ribose 1-phosphate (R02748, EC 2.4.2.1). Catalysed by purine-nucleoside phosphorylase: punA_1, punA_2.
IMP <=> Hypoxanthine. IMP + Diphosphate <=> Hypoxanthine + 5-Phospho-alpha-D-ribose 1-diphosphate (R01132, EC 2.4.2.8). Catalysed by hypoxanthine phosphoribosyltransferase: hpt.
Dimethylallyl diphosphate <=> tRNA containing 6-isopentenyladenosine. Dimethylallyl diphosphate + tRNA adenine <=> Diphosphate + tRNA containing 6-isopentenyladenosine (R01122, EC 2.5.1.75). Catalysed by tRNA dimethylallyltransferase: miaA (Pan44_11710).
alpha-D-Glucose <=> D-Fructose (R00878, EC 5.3.1.5). Catalysed by xylose isomerase: xylA (Pan44_41390).
D-Fructose <=> D-Fructose 6-phosphate. ATP + D-Fructose <=> ADP + D-Fructose 6-phosphate (R00760, EC 2.7.1.4). Catalysed by fructokinase: ydjH_2 (Pan44_52000).
D-Fructose 1-phosphate <=> Glycerone phosphate. D-Fructose 1-phosphate <=> Glycerone phosphate + D-Glyceraldehyde (R02568, EC 4.1.2.13). Catalysed by fructose-bisphosphate aldolase, class II: fda.
alpha-D-Glucose <=> beta-D-Glucose (R01602, EC 5.1.3.3). Catalysed by aldose 1-epimerase: mro_1, mro_2.
beta-D-Glucose <=> beta-D-Glucose 6-phosphate. ATP + beta-D-Glucose <=> ADP + beta-D-Glucose 6-phosphate (R01600, EC 2.7.1.2). Catalysed by glucokinase: glcK_1, glcK_2, glcK_3.
CTP <=> CMP. CTP + H2O <=> CMP + Diphosphate (R00515, EC 3.6.1.9, 3.6.1.-). Catalysed by nucleoside triphosphate diphosphatase: mazG; nucleoside triphosphate pyrophosphatase: yhdE (Pan44_34980).
CMP <=> Cytidine. CMP + H2O <=> Cytidine + Orthophosphate (R00511, EC 3.1.3.5). Catalysed by 5'-nucleotidase: yutF_2; 5'/3'-nucleotidase: surE.
Cytidine <=> Uridine. Cytidine + H2O <=> Uridine + Ammonia (R01878, EC 3.5.4.5). Catalysed by cytidine deaminase: cdd (Pan44_40300).
CDP <=> CMP. ATP + CMP <=> ADP + CDP (R00512, EC 2.7.4.25). Catalysed by CMP/dCMP kinase: cmk (Pan44_00280).
dCTP <=> dUTP. dCTP + H2O <=> dUTP + Ammonia (R02325, EC 3.5.4.13). Catalysed by dCTP deaminase: dcd (Pan44_42230).
dUDP <=> dUMP. ATP + dUMP <=> ADP + dUDP (R02098, EC 2.7.4.9). Catalysed by dTMP kinase: tmk.
L-Lysine <=> (3S)-3,6-Diaminohexanoate (R00461, EC 5.4.3.2). Catalysed by lysine 2,3-aminomutase: kamA (Pan44_44070).
D-Lysine <=> 6-Amino-2-oxohexanoate. D-Lysine + 2-Oxo acid <=> 6-Amino-2-oxohexanoate + D-Amino acid (R02851, EC 2.6.1.21). Catalysed by D-alanine transaminase: dat.
L-Serine <=> 5,10-Methylenetetrahydromethanopterin. L-Serine + 5,6,7,8-Tetrahydromethanopterin <=> 5,10-Methylenetetrahydromethanopterin + Glycine + H2O (R09099, EC 2.1.2.1). Catalysed by glycine hydroxymethyltransferase: glyA.
N-Acetyl-D-glucosamine <=> N-Acetyl-D-mannosamine (R01207, EC 5.1.3.8). Catalysed by N-acylglucosamine 2-epimerase: ce (Pan44_54550).
Uroporphyrinogen I <=> Coproporphyrinogen I. Uroporphyrinogen I <=> Coproporphyrinogen I + 4 CO2 (R04972, EC 4.1.1.37). Catalysed by uroporphyrinogen decarboxylase: hemE.
Heme <=> Heme O. Heme + H2O + trans,trans-Farnesyl diphosphate <=> Heme O + Diphosphate (R07411, EC 2.5.1.141). Catalysed by heme o synthase: ctaB (Pan44_47940).
Heme O <=> Heme A. Heme O + H2O + 2 Acceptor <=> Heme A + 2 Reduced acceptor (R07412, EC 1.17.99.9). Catalysed by heme a synthase: ctaA (Pan44_47930).
Hydroxyproline <=> L-1-Pyrroline-3-hydroxy-5-carboxylate. Hydroxyproline + NAD+ <=> L-1-Pyrroline-3-hydroxy-5-carboxylate + NADH + H+ (R03291, EC 1.5.1.2). Catalysed by pyrroline-5-carboxylate reductase: proC.
Hydroxyproline <=> L-1-Pyrroline-3-hydroxy-5-carboxylate. Hydroxyproline + NADP+ <=> L-1-Pyrroline-3-hydroxy-5-carboxylate + NADPH + H+ (R03293, EC 1.5.1.2). Catalysed by pyrroline-5-carboxylate reductase: proC.
UMP <=> UTP. UTP + H2O <=> UMP + Diphosphate (R00662, EC 3.6.1.9, 3.6.1.-). Catalysed by nucleoside triphosphate diphosphatase: mazG; nucleoside triphosphate pyrophosphatase: yhdE.
UMP <=> Uridine. UMP + H2O <=> Uridine + Orthophosphate (R00963, EC 3.1.3.5). Catalysed by 5'-nucleotidase: yutF_2; 5'/3'-nucleotidase: surE.
Thiamin diphosphate <=> Thiamin monophosphate. Thiamin diphosphate + H2O <=> Thiamin monophosphate + Orthophosphate (R00615, EC 3.6.1.-). Catalysed by ribosome biogenesis GTPase / thiamine phosphate phosphatase: rsgA.
Thiamin diphosphate <=> Thiamin triphosphate. Thiamin diphosphate + ADP <=> Thiamin triphosphate + AMP (R11319, EC 2.7.4.3). Catalysed by adenylate kinase: adk.
Inositol 1-phosphate <=> myo-Inositol. Inositol 1-phosphate + H2O <=> myo-Inositol + Orthophosphate (R01185, EC 3.1.3.25). Catalysed by myo-inositol-1(or 4)-monophosphatase: suhB_1, suhB_2, Pan44_16750.
myo-Inositol <=> 2,4,6/3,5-Pentahydroxycyclohexanone. myo-Inositol + NAD+ <=> 2,4,6/3,5-Pentahydroxycyclohexanone + NADH + H+ (R01183, EC 1.1.1.18). Catalysed by myo-inositol 2-dehydrogenase / D-chiro-inositol 1-dehydrogenase: afr_3 (Pan44_09280).
5-Dehydro-L-gluconate <=> D-Tagaturonate (R11772, EC 5.1.-.-). Catalysed by 5-keto-L-gluconate epimerase: Pan44_39320.
D-Tagaturonate <=> D-Fructuronate (R11624, EC 5.1.2.7). Catalysed by tagaturonate epimerase: Pan44_46940.
Menaquinone <=> Menaquinol. Menaquinone + H+ + NADH <=> Menaquinol + NAD+ (R02964, EC 1.6.5.2). Catalysed by NAD(P)H dehydrogenase (quinone): pnpB_1 (Pan44_22920).

The pathway described above: Metabolic pathways - Caulifigura coniformis
KEGG pathway ccos01100
